Glutamate metabolism in Ruminococcus flavefaciens FD 1
Subsystem of EMBL GEMs Ruminococcus flavefaciens FD 1, a genome-scale metabolic model of Ruminococcus flavefaciens FD 1. It holds 3 reactions and 5 genes.
The model file names no subsystems; reactions are grouped by the subsystem or pathway that their identifiers have in BiGG, VMH, KEGG or MetaCyc, so a group may be only a fragment of its pathway.

- ATP + L-Glutamate + Ammonium -> ADP + L-Glutamine + H+ + Phosphate in the cytosol. Glutamine synthetase (EC 6.3.1.2), encoded by WP_009983651.1 or WP_009986859.1.
- 2-Oxoglutarate + L-Glutamine + H+ + NADPH -> 2 L-Glutamate + NADP+ in the cytosol. Glutamate synthase (NADPH) (EC 1.4.1.13), encoded by WP_009986970.1 and WP_009986972.1.
- L-Glutamate + H2O + NADP+ <-> 2-Oxoglutarate + H+ + NADPH + Ammonium in the cytosol. Glutamate dehydrogenase (NADP) (EC 1.4.1.4), encoded by WP_009984250.1.